KBase model GCF_000189295.2: Transport, Inner Membrane
Organism: Pseudodesulfovibrio mercurii
29 reactions and 58 genes.
The model file names no subsystems; reactions are grouped by the subsystem or pathway that their identifiers have in BiGG, VMH, KEGG or MetaCyc, so a group may be only a fragment of its pathway.

reaction | equation | compartment | EC | gene rule | PMID
Cob(1)alamin transport via ABC system | H2O [cytosol] + ATP [cytosol] + Cbl [extracellular space] -> ADP [cytosol] + Phosphate [cytosol] + H+ [cytosol] + Cbl [cytosol] | several | 3.6.3.33 | DND132_RS16910 and DND132_RS12135 and DND132_RS16920 and DND132_RS09110 | -
D-glucosamine transport via PEP:Pyr PTS | Phosphoenolpyruvate [cytosol] + GLUM [extracellular space] <-> Pyruvate [cytosol] + D-Glucosamine phosphate [cytosol] | several | - | DND132_RS13585 | -
D-fructose transport via PEP:Pyr PTS | Phosphoenolpyruvate [cytosol] + D-Fructose [extracellular space] <-> Pyruvate [cytosol] + D-fructose-1-phosphate [cytosol] | several | - | DND132_RS13585 | -
mannitol transport via PEP:Pyr PTS | Phosphoenolpyruvate [cytosol] + D-Mannitol [extracellular space] <-> Pyruvate [cytosol] + D-mannitol-1-phosphate [cytosol] | several | - | DND132_RS13585 | -
maltose transport via PEP:Pyr PTS | Phosphoenolpyruvate [cytosol] + Maltose [extracellular space] <-> Pyruvate [cytosol] + maltose-6-phosphate [cytosol] | several | - | DND132_RS13585 | -
sucrose transport via PEP:Pyr PTS | Phosphoenolpyruvate [cytosol] + Sucrose [extracellular space] <-> Pyruvate [cytosol] + 6-Phosphosucrose [cytosol] | several | - | DND132_RS13585 | -
Galactitol transport via PEP:Pyr PTS | Phosphoenolpyruvate [cytosol] + Dulcose [extracellular space] <-> Pyruvate [cytosol] + Galactitol 1-phosphate [cytosol] | several | - | DND132_RS13585 | -
N-Acetyl-D-glucosamine transport via PEP:Pyr PTS | Phosphoenolpyruvate [cytosol] + N-Acetyl-D-glucosamine [extracellular space] <-> Pyruvate [cytosol] + N-Acetyl-D-glucosamine 6-phosphate [cytosol] | several | - | DND132_RS13585 | -
arbutin transport via PEP:Pyr PTS | Phosphoenolpyruvate [cytosol] + Ursin [extracellular space] <-> Pyruvate [cytosol] + Arbutin-6P [cytosol] | several | - | DND132_RS13585 | -
D-sorbitol transport via PEP:Pyr PTS | Phosphoenolpyruvate [cytosol] + Sorbitol [extracellular space] <-> Pyruvate [cytosol] + Sorbitol 6-phosphate [cytosol] | several | - | DND132_RS13585 | -
D-mannose transport via PEP:Pyr PTS | Phosphoenolpyruvate [cytosol] + D-Mannose [extracellular space] <-> Pyruvate [cytosol] + D-mannose-6-phosphate [cytosol] | several | - | DND132_RS13595 or (DND132_RS02745 and DND132_RS02750 and DND132_RS13585) | -
D-glucose transport via PEP:Pyr PTS | D-Glucose [extracellular space] + Phosphoenolpyruvate [cytosol] <-> Pyruvate [cytosol] + D-glucose-6-phosphate [cytosol] | several | - | DND132_RS13585 | -
trehalose transport via PEP:Pyr PTS | Phosphoenolpyruvate [cytosol] + TRHL [extracellular space] <-> Pyruvate [cytosol] + Trehalose 6-phosphate [cytosol] | several | - | DND132_RS13585 | -
ATP phosphohydrolase (glycerol-3-phosphate-importing) | H2O [cytosol] + ATP [cytosol] + Glycerol-3-phosphate [extracellular space] -> ADP [cytosol] + Phosphate [cytosol] + H+ [cytosol] + Glycerol-3-phosphate [cytosol] | several | 3.6.3.20, 7.6.2.j | DND132_RS14820 | -
nonpolar-amino-acid-transporting ATPase | H2O [cytosol] + ATP [cytosol] + L-Leucine [extracellular space] -> ADP [cytosol] + Phosphate [cytosol] + H+ [cytosol] + L-Leucine [cytosol] | several | 3.6.3.22 | (DND132_RS13360 and DND132_RS08630 and DND132_RS16665 and DND132_RS14200) or (DND132_RS16800 and DND132_RS16645 and DND132_RS13345 and DND132_RS14220) or (DND132_RS13355 and DND132_RS14210 and DND132_RS16655 and DND132_RS08640) or (DND132_RS13340 and DND132_RS08655 and DND132_RS16660 and DND132_RS14205) or (DND132_RS14215 and DND132_RS08645 and DND132_RS16650 and DND132_RS13350) | -
spermidine transport via ABC system | H2O [cytosol] + ATP [cytosol] + Spermidine [extracellular space] -> ADP [cytosol] + Phosphate [cytosol] + H+ [cytosol] + Spermidine [cytosol] | several | 3.6.3.31 | DND132_RS02720 and DND132_RS07115 and DND132_RS15490 and DND132_RS06815 and DND132_RS02725 and DND132_RS15475 and DND132_RS02715 and DND132_RS05295 and DND132_RS15480 and DND132_RS05310 and DND132_RS05305 and DND132_RS06810 and DND132_RS07755 and DND132_RS15485 and DND132_RS07125 and DND132_RS05300 and DND132_RS07120 and DND132_RS06820 and DND132_RS14930 and DND132_RS02710 and DND132_RS07130 | -
Pantothenate sodium symporter | PAN [extracellular space] + Na+ [extracellular space] <-> PAN [cytosol] + Na+ [cytosol] | several | - | DND132_RS06410 | -
putrescine transport via ABC system | H2O [cytosol] + ATP [cytosol] + Putrescine [extracellular space] -> ADP [cytosol] + Phosphate [cytosol] + H+ [cytosol] + Putrescine [cytosol] | several | 3.6.3.31 | DND132_RS02720 and DND132_RS07115 and DND132_RS15490 and DND132_RS06815 and DND132_RS02725 and DND132_RS15475 and DND132_RS02715 and DND132_RS05295 and DND132_RS15480 and DND132_RS05310 and DND132_RS05305 and DND132_RS06810 and DND132_RS07755 and DND132_RS15485 and DND132_RS07125 and DND132_RS05300 and DND132_RS07120 and DND132_RS06820 and DND132_RS14930 and DND132_RS02710 and DND132_RS07130 | -
ATP phosphohydrolase (disaccharide-importing) | H2O [cytosol] + ATP [cytosol] + Amylotriose [extracellular space] -> ADP [cytosol] + Phosphate [cytosol] + H+ [cytosol] + Amylotriose [cytosol] | several | 3.6.3.18 | DND132_RS00515 | -
ATP phosphohydrolase (polar-amino-acid-importing) | H2O [cytosol] + ATP [cytosol] + L-Aspartate [extracellular space] -> ADP [cytosol] + Phosphate [cytosol] + L-Aspartate [cytosol] + H+ [cytosol] | several | 3.6.3.21 | DND132_RS00610 and DND132_RS03865 | -
Maltose-ABC transport | H2O [cytosol] + ATP [cytosol] + Maltose [extracellular space] -> ADP [cytosol] + Phosphate [cytosol] + H+ [cytosol] + Maltose [cytosol] | several | 3.6.3.18, 3.6.3.19, 3.A.1.1.- | DND132_RS00515 | -
ATP phosphohydrolase (polar-amino-acid-importing) | H2O [cytosol] + ATP [cytosol] + L-Glutamate [extracellular space] -> ADP [cytosol] + Phosphate [cytosol] + L-Glutamate [cytosol] + H+ [cytosol] | several | 3.6.3.21 | DND132_RS00610 and DND132_RS03865 | -
Glycine betaine transport via ABC system | H2O [cytosol] + ATP [cytosol] + BET [extracellular space] -> ADP [cytosol] + Phosphate [cytosol] + H+ [cytosol] + BET [cytosol] | several | 3.A.1.12.- | DND132_RS06705 or DND132_RS06715 | -
nonpolar-amino-acid-transporting ATPase | H2O [cytosol] + ATP [cytosol] + L-Proline [extracellular space] -> ADP [cytosol] + Phosphate [cytosol] + H+ [cytosol] + L-Proline [cytosol] | several | 3.6.3.22 | DND132_RS06705 or DND132_RS06715 | -
manganese transport in via proton symport | Mn2+ [extracellular space] + H+ [extracellular space] -> Mn2+ [cytosol] + H+ [cytosol] | several | 2.A.55.-.- | DND132_RS13670 | -
maltohexaose transport via ABC system | H2O [cytosol] + ATP [cytosol] + Maltohexaose [extracellular space] -> ADP [cytosol] + Phosphate [cytosol] + H+ [cytosol] + Maltohexaose [cytosol] | several | - | DND132_RS00515 | -
nonpolar-amino-acid-transporting ATPase | H2O [cytosol] + ATP [cytosol] + L-Isoleucine [extracellular space] -> ADP [cytosol] + Phosphate [cytosol] + H+ [cytosol] + L-Isoleucine [cytosol] | several | 3.6.3.22 | (DND132_RS13360 and DND132_RS08630 and DND132_RS16665 and DND132_RS14200) or (DND132_RS16800 and DND132_RS16645 and DND132_RS13345 and DND132_RS14220) or (DND132_RS13355 and DND132_RS14210 and DND132_RS16655 and DND132_RS08640) or (DND132_RS13340 and DND132_RS08655 and DND132_RS16660 and DND132_RS14205) or (DND132_RS08645 and DND132_RS16650 and DND132_RS14215 and DND132_RS13350) | -
ATP phosphohydrolase (polar-amino-acid-importing) | H2O [cytosol] + ATP [cytosol] + L-Glutamine [extracellular space] -> ADP [cytosol] + Phosphate [cytosol] + L-Glutamine [cytosol] + H+ [cytosol] | several | 3.6.3.21, 7.4.2.1 | DND132_RS00615 | -
nonpolar-amino-acid-transporting ATPase | H2O [cytosol] + ATP [cytosol] + L-Valine [extracellular space] -> ADP [cytosol] + Phosphate [cytosol] + H+ [cytosol] + L-Valine [cytosol] | several | 3.6.3.22 | (DND132_RS14200 and DND132_RS13360 and DND132_RS16665 and DND132_RS08630) or (DND132_RS16800 and DND132_RS16645 and DND132_RS13345 and DND132_RS14220) or (DND132_RS13355 and DND132_RS14210 and DND132_RS16655 and DND132_RS08640) or (DND132_RS13340 and DND132_RS08655 and DND132_RS16660 and DND132_RS14205) or (DND132_RS08645 and DND132_RS16650 and DND132_RS14215 and DND132_RS13350) | -